Lactobacillus plantarum strain Lp1612 (Tjmoutinho/Lactobacillus): Pyruvate metabolism
Organism: Lactiplantibacillus plantarum
9 reactions and 18 genes.
The model file names no subsystems; reactions are grouped by the subsystem or pathway that their identifiers have in BiGG, VMH, KEGG or MetaCyc, so a group may be only a fragment of its pathway.

1. (R)-Lactate:ferricytochrome-c 2-oxidoreductase, EC 1.1.2.4
   2 Cytochrome c3+ + D-Lactate <=> Pyruvate + 2 H+ + 2 Cytochrome c2+  (cytosol)
   Genes: 1590_._181_._peg_._1008 or 1590_._181_._peg_._1165

2. Pyruvate:oxygen 2-oxidoreductase (phosphorylating), EC 1.2.3.3
   O2 + Phosphate + Pyruvate + H+ => CO2 + H2O2 + Acetylphosphate  (cytosol)
   Genes: 1590_._181_._peg_._1027 or 1590_._181_._peg_._2215 or 1590_._181_._peg_._2495 or 1590_._181_._peg_._507 or 1590_._181_._peg_._509

3. ATP:pyruvate,water phosphotransferase, EC 2.7.9.2
   H2O + ATP + Pyruvate => Phosphate + AMP + Phosphoenolpyruvate + 3 H+  (cytosol)
   Genes: 1590_._181_._peg_._1289

4. (R)-Lactate:NAD+ oxidoreductase, EC 1.1.1.28
   NAD + D-Lactate <=> NADH + Pyruvate + H+  (cytosol)
   Genes: (1590_._181_._peg_._1008 or 1590_._181_._peg_._1165) or (1590_._181_._peg_._1008 or 1590_._181_._peg_._1165)

5. (S)-Lactate:ferricytochrome-c 2-oxidoreductase, EC 1.1.2.3
   2 Cytochrome c3+ + L-Lactate <=> Pyruvate + 2 H+ + 2 Cytochrome c2+  (cytosol)
   Genes: 1590_._181_._peg_._1029 or 1590_._181_._peg_._1058 or 1590_._181_._peg_._14 or 1590_._181_._peg_._165 or 1590_._181_._peg_._741

6. Acetyl-CoA:formate C-acetyltransferase, EC 2.3.1.54
   Acetyl-CoA + Formate <=> CoA + Pyruvate  (cytosol)
   Genes: 1590_._181_._peg_._636 or 1590_._181_._peg_._637

7. oxaloacetate carboxy-lyase (pyruvate-forming), EC 1.1.1.38, 1.1.1.40, 4.1.1.112
   Oxaloacetate + H+ => CO2 + Pyruvate  (cytosol)
   Genes: 1590_._181_._peg_._1447

8. (S)-malate:NAD+ oxidoreductase (decarboxylating), EC 1.1.1.38, 1.1.1.39
   NAD + L-Malate => NADH + CO2 + Pyruvate  (cytosol)
   Genes: 1590_._181_._peg_._923

9. (S)-Malate:NADP+ oxidoreductase(oxaloacetate-decarboxylating), EC 1.1.1.40
   NADP + L-Malate => NADPH + CO2 + Pyruvate  (cytosol)
   Genes: 1590_._181_._peg_._1055

Genes: 1590_._181_._peg_._1027, 1590_._181_._peg_._2215, 1590_._181_._peg_._2495, 1590_._181_._peg_._507, 1590_._181_._peg_._509, 1590_._181_._peg_._1008, 1590_._181_._peg_._1165, 1590_._181_._peg_._1289, 1590_._181_._peg_._1447, 1590_._181_._peg_._1029, 1590_._181_._peg_._1058, 1590_._181_._peg_._14, 1590_._181_._peg_._165, 1590_._181_._peg_._741, 1590_._181_._peg_._923, 1590_._181_._peg_._1055, 1590_._181_._peg_._636, 1590_._181_._peg_._637